A KEGG organism pathway
Organism: Brevundimonas sp. DS20 (Prokaryotes > Bacteria > Alphaproteobacteria > Brevundimonas)
The steps and any description are KEGG's general ones. This genome's genes are matched to them by orthology.

Genes
- JL11_10670: hypothetical protein [K12340]
- JL11_11815: type I secretion protein TolC [K12340]
- JL11_13130: type II secretion system protein GspD [K02453]
- JL11_13135: general secretion pathway protein [K02452]
- JL11_13120: type II secretion system protein GspF [K02455]
- JL11_13115: type II secretion system protein GspG [K02456]
- JL11_13110: type II secretion system protein GspH [K02457]
- JL11_13105: type II secretion system protein GspI [K02458]
- JL11_13100: type II secretion system protein GspJ [K02459]
- JL11_13095: general secretion pathway protein GspK [K02460]
- JL11_13090: hypothetical protein [K02461]
- JL11_13085: hypothetical protein [K02462]
- JL11_13125: type II secretion system protein GspE [K02454; EC 7.4.2.8]
- JL11_12005: preprotein translocase subunit SecD [K03072]
- JL11_12000: preprotein translocase subunit SecF [K03074]
- JL11_12840: preprotein translocase subunit SecE [K03073]
- JL11_10205: preprotein translocase subunit SecG [K03075]
- JL11_09565: preprotein translocase subunit SecY [K03076]
- JL11_12010: preprotein translocase subunit YajC [K03210]
- JL11_04105: preprotein translocase YidC [K03217]
- JL11_02670: preprotein translocase subunit SecA [K03070; EC 7.4.2.8]
- JL11_00910: signal recognition particle-docking protein FtsY [K03110]
- JL11_03320: preprotein translocase subunit SecB [K03071]
- JL11_01010: RNA-binding protein [K03106; EC 3.6.5.4]
- JL11_11440: preprotein translocase subunit TatA [K03116]
- JL11_11445: preprotein translocase subunit TatB [K03117]
- JL11_11450: MttB family protein [K03118]
- JL11_08600: conjugal transfer protein [K03194]
- JL11_14890: conjugal transfer protein [K03194]
- JL11_08595: type IV secretion system protein VirB2 [K03197]
- JL11_14895: type IV secretion system protein VirB2 [K03197]
- JL11_08585: type IV secretion system protein VirB3 [K03198]
- JL11_14905: type IV secretion system protein VirB3 [K03198]
- JL11_08575: type IV secretion system protein [K03200]
- JL11_14915: type IV secretion system protein [K03200]
- JL11_08555: conjugal transfer protein [K03204]
- JL11_14940: hypothetical protein [K03204]
- JL11_08565: type IV secretion system protein VirB6 [K03201]
- JL11_14925: type IV secretion system protein VirB6 [K03201]
- JL11_08560: conjugal transfer protein TraJ [K03203]
- JL11_14935: conjugal transfer protein TraJ [K03203]
- JL11_08550: type IV secretion system protein VirB10 [K03195]
- JL11_14945: type IV secretion system protein VirB10 [K03195]
- JL11_08580: transporter [K03199; EC 7.4.2.8]
- JL11_14910: transporter [K03199; EC 7.4.2.8]
- JL11_08545: type IV secretion system protein VirB11 [K03196; EC 7.4.2.8]
- JL11_14950: type IV secretion system protein VirB11 [K03196; EC 7.4.2.8]
- JL11_08540: conjugal transfer protein TraG [K03205; EC 7.4.2.8]
- JL11_14955: conjugal transfer protein TraG [K03205; EC 7.4.2.8]

Name of this pathway: Bacterial secretion system - Brevundimonas sp. DS20
KEGG pathway brd03070
Class: Environmental Information Processing > Membrane transport

Gram-negative bacteria secrete a wide range of proteins whose functions include biogenesis of organelles, such as pilli and flagella, nutrient acquisition, virulence, and efflux of drugs and other toxins. Six distinct secretion systems have been shown to mediate protein export through the inner and outer membranes of Gram-negative bacteria. These pathways are highly conserved throughout the Gram-negative bacterial species. In Gram-positive bacteria, secreted proteins are commonly translocated across the single membrane by the Sec pathway or the two-arginine (Tat) pathway.
